One subsystem of AGORA 1.03 Lactobacillus pentosus KCA1, a genome-scale metabolic model of Lactobacillus pentosus KCA1: 10 reactions and 18 genes.

1. Alanine Racemase, EC 5.1.1.1
   L-alanine <-> D-alanine  (cytosol)
   Genes: 1136177.4.peg.19

2. D-alanine--D-alanine ligase (EC 6.3.2.4)
   2 D-alanine + ATP -> ADP + D-Alanyl-D-alanine + H+ + phosphate  (cytosol)
   Genes: unknown gene

3. N-Acetyl-L-Aspartate Amidohydrolase, EC 3.5.1.14, 3.5.1.15
   N-acetyl-L-aspartate(2-) + H2O -> acetate + L-aspartate(1-)  (cytosol)
   Genes: g.24585.CDS.2750

4. argininosuccinate synthase, reversible
   L-aspartate(1-) + ATP + L-citrulline <-> AMP + N(omega)-(L-Arginino)succinate + H+ + Diphosphate  (cytosol)
   Genes: 1136177.4.peg.211

5. Argininosuccinate Lyase, EC 4.3.2.1
   N(omega)-(L-Arginino)succinate <-> L-argininium(1+) + Fumarate  (cytosol)
   Genes: 1136177.4.peg.212

6. Asparagine Synthase (Glutamine-Hydrolysing), EC 6.3.5.4
   L-aspartate(1-) + ATP + L-glutamine + H2O -> AMP + L-asparagine + L-glutamate(1-) + H+ + Diphosphate  (cytosol)
   Genes: 1136177.4.peg.2497 or 1136177.4.peg.393

7. L-Asparagine Amidohydrolase / Cyanoamino Acid Metabolism / Nitrogen Metabolism Ec:3.5.1.1 Ec:3.5.1.38
   L-asparagine + H2O -> L-aspartate(1-) + Ammonium  (cytosol)
   Genes: 1136177.4.peg.2174

8. asparagine synthetase, EC 6.3.1.1, 6.3.5.4
   L-aspartate(1-) + ATP + Ammonium -> AMP + L-asparagine + H+ + Diphosphate  (cytosol)
   Genes: 1136177.4.peg.372

9. L-aspartase, EC 4.3.1.1
   L-aspartate(1-) -> Fumarate + Ammonium  (cytosol)
   Genes: 1136177.4.peg.1819 or 1136177.4.peg.2421 or 1136177.4.peg.392

10. Aspartate Transaminase, EC 2.6.1.1
   2-Oxoglutarate + L-aspartate(1-) <-> L-glutamate(1-) + Oxaloacetate  (cytosol)
   Genes: 1136177.4.peg.1122 or 1136177.4.peg.2131 or 1136177.4.peg.2187 or 1136177.4.peg.2319 or 1136177.4.peg.2603 or 1136177.4.peg.800 or 1136177.4.peg.802

Genes: 1136177.4.peg.19, 1136177.4.peg.212, 1136177.4.peg.211, 1136177.4.peg.2497, 1136177.4.peg.393, 1136177.4.peg.372, 1136177.4.peg.1819, 1136177.4.peg.2421, 1136177.4.peg.392, 1136177.4.peg.1122, 1136177.4.peg.2131, 1136177.4.peg.2187, 1136177.4.peg.2319, 1136177.4.peg.2603, 1136177.4.peg.800, 1136177.4.peg.802, g.24585.CDS.2750, 1136177.4.peg.2174

Subsystem: Alanine and aspartate metabolism